Pathway: Fructose and mannose metabolism - Enterobacter cloacae GGT036
KEGG pathway eclg00051
Organism: Enterobacter cloacae GGT036 (Prokaryotes > Bacteria > Enterobacteria > Enterobacter)
Genes are placed on KEGG's reference pathway by orthology. The organism may not use every step.
Class: Metabolism > Carbohydrate metabolism

[GDP-Man biosynthesis, Fru-6P => GDP-Man (module M01000, complete in this genome)]
Step 1: D-Fructose 6-phosphate <=> D-Mannose 6-phosphate. D-Mannose 6-phosphate <=> D-Fructose 6-phosphate (R00772, EC 5.3.1.8). Catalysed by mannose-6-phosphate isomerase: EC036_18900.
Step 2: D-Mannose 6-phosphate <=> D-Mannose 1-phosphate (R01818, EC 5.4.2.8). Catalysed by phosphomannomutase: EC036_29350.
Step 3: D-Mannose 1-phosphate => GDP-mannose. GTP + D-Mannose 1-phosphate <=> Diphosphate + GDP-mannose (R00885, EC 2.7.7.13). Catalysed by mannose-1-phosphate guanylyltransferase: EC036_29360.

[GDP-L-Fuc biosynthesis, GDP-Man => GDP-L-Fuc (module M01016, complete in this genome)]
Step 1: GDP-mannose => GDP-4-dehydro-6-deoxy-D-mannose. GDP-mannose <=> GDP-4-dehydro-6-deoxy-D-mannose + H2O (R00888, EC 4.2.1.47). Catalysed by GDPmannose 4,6-dehydratase: EC036_29400.
Step 2: GDP-4-dehydro-6-deoxy-D-mannose => GDP-L-fucose. GDP-L-fucose + NADP+ <=> GDP-4-dehydro-6-deoxy-D-mannose + NADPH + H+ (R05692, EC 1.1.1.271). Catalysed by GDP-L-fucose synthase: EC036_29390.

[Further reactions]
- D-Fructose => D-Fructose 6-phosphate. ATP + D-Fructose <=> ADP + D-Fructose 6-phosphate (R00760, EC 2.7.1.4). Catalysed by fructokinase: EC036_09560, EC036_22140.
- D-Fructose 6-phosphate => D-Fructose 1,6-bisphosphate. ATP + D-Fructose 6-phosphate <=> ADP + D-Fructose 1,6-bisphosphate (R00756, EC 2.7.1.11). Catalysed by 6-phosphofructokinase 1: EC036_43640; 6-phosphofructokinase 2: EC036_17650.
- D-Fructose 1,6-bisphosphate => D-Fructose 6-phosphate. D-Fructose 1,6-bisphosphate + H2O <=> D-Fructose 6-phosphate + Orthophosphate (R00762, EC 3.1.3.11). Catalysed by fructose-1,6-bisphosphatase II: EC036_43560; fructose-1,6-bisphosphatase I: EC036_04650.
- D-Fructose 1,6-bisphosphate <=> D-Glyceraldehyde 3-phosphate. D-Fructose 1,6-bisphosphate <=> Glycerone phosphate + D-Glyceraldehyde 3-phosphate (R01068, EC 4.1.2.13). Catalysed by fructose-bisphosphate aldolase, class II: EC036_03280, EC036_36430; fructose-bisphosphate aldolase, class I: EC036_29740.
- D-Glyceraldehyde 3-phosphate <=> Glycerone phosphate (R01015, EC 5.3.1.1). Catalysed by triosephosphate isomerase (TIM): EC036_43600.
- D-Fructose 1-phosphate <=> Glycerone phosphate + D-Glyceraldehyde (R02568, EC 4.1.2.13). Catalysed by fructose-bisphosphate aldolase, class II: EC036_03280, EC036_36430; fructose-bisphosphate aldolase, class I: EC036_29740.
- D-Fructose 1-phosphate => D-Fructose 1,6-bisphosphate. ATP + D-Fructose 1-phosphate <=> ADP + D-Fructose 1,6-bisphosphate (R13203, EC 2.7.1.56). Catalysed by 1-phosphofructokinase: EC036_30390.
- D-Fructose => D-Fructose 1-phosphate. Protein N(pi)-phospho-L-histidine + D-Fructose <=> Protein histidine + D-Fructose 1-phosphate (R03232, EC 2.7.1.202). Catalysed by fructose PTS system EIIBC or EIIC component: EC036_30380.
- D-Mannose => D-Mannose 6-phosphate. Protein N(pi)-phospho-L-histidine + D-Mannose <=> Protein histidine + D-Mannose 6-phosphate (R02630, EC 2.7.1.191). Catalysed by mannose PTS system EIIAB component: EC036_26550; mannose PTS system EIIC component: EC036_26560; mannose PTS system EIID component: EC036_26570.
- 2-(alpha-D-Mannosyl)-3-phosphoglycerate => 2-O-(alpha-D-Mannosyl)-D-glycerate. 2-(alpha-D-Mannosyl)-3-phosphoglycerate + H2O <=> 2-O-(alpha-D-Mannosyl)-D-glycerate + Orthophosphate (R05790, EC 3.1.3.70). Catalysed by mannosyl-3-phosphoglycerate phosphatase: EC036_27990.
- L-Rhamnose <=> L-Rhamnulose (R02437, EC 5.3.1.14). Catalysed by L-rhamnose isomerase: EC036_43750.
- L-Rhamnulose => L-Rhamnulose 1-phosphate. ATP + L-Rhamnulose <=> ADP + L-Rhamnulose 1-phosphate (R03014, EC 2.7.1.5). Catalysed by rhamnulokinase: EC036_43740.
- L-Rhamnulose 1-phosphate => (S)-Lactaldehyde + Glycerone phosphate. L-Rhamnulose 1-phosphate <=> Glycerone phosphate + (S)-Lactaldehyde (R02263, EC 4.1.2.19). Catalysed by rhamnulose-1-phosphate aldolase: EC036_43760.
- alpha-D-Glucose <=> D-Fructose (R00878, EC 5.3.1.5). Catalysed by xylose isomerase: EC036_01940.
- D-Sorbitol => Sorbitol 6-phosphate. Protein N(pi)-phospho-L-histidine + D-Sorbitol <=> Protein histidine + Sorbitol 6-phosphate (R05820, EC 2.7.1.198). Catalysed by glucitol/sorbitol PTS system EIIA component: EC036_34640; glucitol/sorbitol PTS system EIIB component: EC036_34630; glucitol/sorbitol PTS system EIIC component: EC036_34620.
- Sorbitol 6-phosphate <=> D-Fructose 6-phosphate. Sorbitol 6-phosphate + NAD+ <=> D-Fructose 6-phosphate + NADH + H+ (R07133, EC 1.1.1.140). Catalysed by sorbitol-6-phosphate 2-dehydrogenase: EC036_34650.
- D-Mannitol 1-phosphate <=> D-Fructose 6-phosphate. D-Mannitol 1-phosphate + NAD+ <=> D-Fructose 6-phosphate + NADH + H+ (R00758, EC 1.1.1.17). Catalysed by mannitol-1-phosphate 5-dehydrogenase: EC036_01630.
- D-Mannitol 1-phosphate <=> Mannitol. D-Mannitol 1-phosphate + H2O <=> Mannitol + Orthophosphate (R02167, EC 3.1.3.22). Catalysed by mannitol-1-/sugar-/sorbitol-6-phosphatase: EC036_31240; mannitol-1-/sugar-/sorbitol-6-/2-deoxyglucose-6-phosphatase: EC036_17610.
- Mannitol => D-Mannitol 1-phosphate. Protein N(pi)-phospho-L-histidine + Mannitol <=> Protein histidine + D-Mannitol 1-phosphate (R02704, EC 2.7.1.197). Catalysed by mannitol PTS system EIICBA or EIICB component: EC036_01640.

[Modules complete in this genome]
- GDP-L-Fuc biosynthesis, GDP-Man => GDP-L-Fuc (M01016)
- GDP-Man biosynthesis, Fru-6P => GDP-Man (M01000)
